Transport, extracellular in Clostridium sp.
Subsystem of Clostridium sp. L2-50 (cgj-tang/MAMBO_MCMC_run), a genome-scale metabolic model of Clostridium sp.. It holds 44 reactions and 30 genes.
The model file names no subsystems; reactions are grouped by the subsystem or pathway that their identifiers have in BiGG, VMH, KEGG or MetaCyc, so a group may be only a fragment of its pathway.

1. acetaldehyde reversible transport
   acetaldehyde [extracellular] <=> acetaldehyde [cytosol]

2. acetate transporter
   acetate [extracellular] <=> acetate [cytosol]

3. L-alanyl-L-aspartate transport via ABC system
   L-alanyl-L-aspartate [extracellular] + ATP [cytosol] + H2O [cytosol] => ADP [cytosol] + L-alanyl-L-aspartate [cytosol] + H+ [cytosol] + phosphate [cytosol]

4. L-alanylglycine transport via ABC system
   L-alanylglycine [extracellular] + ATP [cytosol] + H2O [cytosol] => ADP [cytosol] + L-alanylglycine [cytosol] + H+ [cytosol] + phosphate [cytosol]

5. L-alanyl-L-histidine transport via ABC system
   L-alanyl-L-histidine [extracellular] + ATP [cytosol] + H2O [cytosol] => ADP [cytosol] + L-alanyl-L-histidine [cytosol] + H+ [cytosol] + phosphate [cytosol]

6. L-alanine reversible transport via proton symport
   L-alanine [extracellular] + H+ [extracellular] <=> L-alanine [cytosol] + H+ [cytosol]

7. Biotin transport via ABC system
   ATP [cytosol] + Biotin [extracellular] + H2O [cytosol] => ADP [cytosol] + Biotin [cytosol] + H+ [cytosol] + phosphate [cytosol]
   Genes: 0000000.0.peg.512

8. Butyrate transport via proton symport, reversible
   butyrate [extracellular] + H+ [extracellular] <=> butyrate [cytosol] + H+ [cytosol]

9. Cob(1)alamin transport via ABC system, EC 3.6.3.33
   ATP [cytosol] + Cob(I)alamin [extracellular] + H2O [cytosol] => ADP [cytosol] + Cob(I)alamin [cytosol] + H+ [cytosol] + phosphate [cytosol]
   Genes: 0000000.0.peg.1307

10. citrate-ca2[c]:H+ symporter
   calcium(2+) [extracellular] + Citrate [extracellular] + H+ [extracellular] <=> calcium(2+) [cytosol] + Citrate [cytosol] + H+ [cytosol]

11. CO2 transporter via diffusion
   CO2 [extracellular] <=> CO2 [cytosol]

12. M-diaminopimelic acid ABC transport
   meso-2,6-Diaminoheptanedioate [extracellular] + ATP [cytosol] + H2O [cytosol] => meso-2,6-Diaminoheptanedioate [cytosol] + ADP [cytosol] + H+ [cytosol] + phosphate [cytosol]

13. Deoxyribose transport via ABC system
   ATP [cytosol] + 2-deoxy-D-ribose [extracellular] + H2O [cytosol] => ADP [cytosol] + 2-deoxy-D-ribose [cytosol] + H+ [cytosol] + phosphate [cytosol]
   Genes: 0000000.0.peg.1949 and 0000000.0.peg.1950

14. D-lactate transport via proton symport
   H+ [extracellular] + (R)-lactate [extracellular] <=> H+ [cytosol] + (R)-lactate [cytosol]

15. ethanol reversible transport, EC 2.8.2.4
   ethanol [extracellular] <=> ethanol [cytosol]

16. formate transport in via proton symport
   Formate [extracellular] + H+ [extracellular] <=> Formate [cytosol] + H+ [cytosol]
   Genes: 0000000.0.peg.691

17. Na+/glutamate symport (reversible)
   L-glutamate(1-) [extracellular] + Sodium [extracellular] <=> L-glutamate(1-) [cytosol] + Sodium [cytosol]
   Genes: 0000000.0.peg.620

18. Glycyl-L-asparagine transport via ABC system
   ATP [cytosol] + Glycyl-L-asparagine [extracellular] + H2O [cytosol] => ADP [cytosol] + Glycyl-L-asparagine [cytosol] + H+ [cytosol] + phosphate [cytosol]

19. Glycyl-L-aspartate transport via ABC system
   ATP [cytosol] + Glycyl-L-aspartate [extracellular] + H2O [cytosol] => ADP [cytosol] + Glycyl-L-aspartate [cytosol] + H+ [cytosol] + phosphate [cytosol]

20. hydrolysis of Glycylleucine in the small intestine for cellular uptake, EC 3.4.11.2
   Glycylleucine + H2O <=> Glycine + L-leucine  (cytosol)
   Genes: 0000000.0.peg.1484 or 0000000.0.peg.2291 or 0000000.0.peg.623

21. hydrolysis of Prolylglycine in the small intestine for cellular uptake, EC 3.4.13.18
   Glycylproline + H2O <=> Glycine + L-proline  (cytosol)
   Genes: 0000000.0.peg.1484 or 0000000.0.peg.2291 or 0000000.0.peg.623

22. glycine reversible transport via proton symport
   Glycine [extracellular] + H+ [extracellular] <=> Glycine [cytosol] + H+ [cytosol]

23. proline transporter
   Sodium [extracellular] + L-proline [extracellular] <=> Sodium [cytosol] + L-proline [cytosol]
   Genes: 0000000.0.peg.1136 or 0000000.0.peg.1313

24. H2O transport via diffusion
   H2O [extracellular] <=> H2O [cytosol]

25. Mercury (Hg+2) ABC transporter
   ATP [cytosol] + H2O [cytosol] + Hg2+ [cytosol] => ADP [cytosol] + H+ [cytosol] + Hg2+ [extracellular] + phosphate [cytosol]
   Genes: 0000000.0.peg.1017 or 0000000.0.peg.2193 or 0000000.0.peg.2259

26. Hypoxanthine transport
   Hypoxanthine [extracellular] <=> Hypoxanthine [cytosol]
   Genes: 0000000.0.peg.2426

27. L-lysine reversible transport via proton symport
   H+ [extracellular] + L-lysinium(1+) [extracellular] <=> H+ [cytosol] + L-lysinium(1+) [cytosol]

28. Nicotinic acid transport by proton symport reversible
   H+ [cytosol] + Nicotinate [cytosol] <=> H+ [extracellular] + Nicotinate [extracellular]

29. sodium proton antiporter (H:NA is 1:1)
   H+ [extracellular] + Sodium [cytosol] <=> H+ [cytosol] + Sodium [extracellular]
   Genes: 0000000.0.peg.1983 or 0000000.0.peg.1983 or 0000000.0.peg.2247 or 0000000.0.peg.2247

30. NH4tb, EC 3.2.1.18
   Ammonium [extracellular] <=> Ammonium [cytosol]
   Genes: 0000000.0.peg.1314 or 0000000.0.peg.939

31. NMN permease
   NMN [extracellular] => NMN [cytosol]
   Genes: 0000000.0.peg.2238

32. o2 transport (diffusion), EC 3.1.3.5
   O2 [extracellular] <=> O2 [cytosol]

33. Lead (Pb+2) ABC transporter
   ATP [cytosol] + H2O [cytosol] + Lead [cytosol] => ADP [cytosol] + H+ [cytosol] + Lead [extracellular] + phosphate [cytosol]
   Genes: 0000000.0.peg.1017 or 0000000.0.peg.2193 or 0000000.0.peg.2259

34. pyridoxamine transport via diffusion, EC 4.2.3.12
   Pyridoxamine [extracellular] <=> Pyridoxamine [cytosol]
   Genes: 411489.7.peg.1584

35. pyridoxine transport via diffusion, EC 3.4.2.1
   Pyridoxine [extracellular] <=> Pyridoxine [cytosol]
   Genes: 411489.7.peg.1584

36. Pyridoxal transport, EC 3.4.2.1
   Pyridoxal [extracellular] <=> Pyridoxal [cytosol]
   Genes: 411489.7.peg.1584

37. D-ribose transport out via ABC system
   ATP [cytosol] + H2O [cytosol] + D-ribose [cytosol] => ADP [cytosol] + H+ [cytosol] + phosphate [cytosol] + D-ribose [extracellular]
   Genes: 0000000.0.peg.1949 and 0000000.0.peg.1950

38. riboflavin transport in via proton symport reversible
   H+ [extracellular] + Riboflavin [extracellular] <=> H+ [cytosol] + Riboflavin [cytosol]

39. uracil transport in via proton symport reversible
   H+ [extracellular] + uracil [extracellular] <=> H+ [cytosol] + uracil [cytosol]
   Genes: 0000000.0.peg.318

40. Urea transport via facilitate diffusion, EC 2.7.4.14
   Urea [extracellular] <=> Urea [cytosol]

41. D-xylose reversible transport, EC 1.1.1.204
   aldehydo-D-xylose [extracellular] <=> aldehydo-D-xylose [cytosol]
   Genes: 0000000.0.peg.1416

42. Major Facilitator(MFS) TCDB:2.A.1.14.6
   Chloride [extracellular] <=> Chloride [cytosol]

43. potassium transport via uniport reversible (facilitated diffusion)
   potassium [extracellular] <=> potassium [cytosol]
   Genes: 0000000.0.peg.2443

44. potassium proton antiporter irreversible
   H+ [extracellular] + potassium [cytosol] => H+ [cytosol] + potassium [extracellular]
   Genes: (0000000.0.peg.1804 and 0000000.0.peg.1805) or (0000000.0.peg.1841 and 0000000.0.peg.1842) or (0000000.0.peg.713 and 0000000.0.peg.714)